Metabolic pathways - Sphingobium indicum B90A (part 5 of 8)
KEGG pathway sinb01100
Organism: Sphingobium indicum B90A (Prokaryotes > Bacteria > Alphaproteobacteria > Sphingobium)
Derived from the reference map by orthology, which does not show that the pathway is active here.

[Pyridoxal phosphate biosynthesis, erythrose-4P => pyridoxal-P (module M00124, partly present)]
Step 4: O-Phospho-4-hydroxy-L-threonine <=> 2-Amino-3-oxo-4-phosphonooxybutyrate. O-Phospho-4-hydroxy-L-threonine + NAD+ <=> 2-Amino-3-oxo-4-phosphonooxybutyrate + NADH + H+ (R05681, EC 1.1.1.262). Catalysed by 4-hydroxythreonine-4-phosphate dehydrogenase: pdxA (SIDU_02365).
Step 5: 2-Amino-3-oxo-4-phosphonooxybutyrate <=> 3-Amino-2-oxopropyl phosphate. 2-Amino-3-oxo-4-phosphonooxybutyrate <=> 3-Amino-2-oxopropyl phosphate + CO2 (R07406, EC 1.1.1.262). Catalysed by 4-hydroxythreonine-4-phosphate dehydrogenase: pdxA.
Step 6: 3-Amino-2-oxopropyl phosphate <=> Pyridoxine phosphate. 3-Amino-2-oxopropyl phosphate + 1-Deoxy-D-xylulose 5-phosphate <=> Pyridoxine phosphate + Orthophosphate + 2 H2O (R05838, EC 2.6.99.2). Catalysed by pyridoxine 5-phosphate synthase: SIDU_10435.
Step 7: Pyridoxine phosphate <=> Pyridoxal phosphate. Pyridoxine phosphate + Oxygen <=> Hydrogen peroxide + Pyridoxal phosphate (R00278, EC 1.4.3.5). Catalysed by pyridoxamine 5'-phosphate oxidase: SIDU_17060.

[Methylcitrate cycle (module M00982, partly present)]
Step 1: Oxaloacetate + Propanoyl-CoA <=> 2-Methylcitrate. Reaction R00931. No gene is listed for this step.
Step 2: 2-Methylcitrate <=> 2-Methyl-trans-aconitate. Reaction R11263. No gene is listed for this step.
Step 3: 2-Methyl-trans-aconitate <=> (Z)-But-2-ene-1,2,3-tricarboxylate. Reaction R11264. No gene is listed for this step.
Step 4: (Z)-But-2-ene-1,2,3-tricarboxylate <=> (2S,3R)-3-Hydroxybutane-1,2,3-tricarboxylate. (2S,3R)-3-Hydroxybutane-1,2,3-tricarboxylate <=> (Z)-But-2-ene-1,2,3-tricarboxylate + H2O (R04425, EC 4.2.1.99). Catalysed by aconitate hydratase A / 2-methylisocitrate dehydratase: SIDU_03800.
Step 5: (2S,3R)-3-Hydroxybutane-1,2,3-tricarboxylate <=> Succinate. (2S,3R)-3-Hydroxybutane-1,2,3-tricarboxylate <=> Pyruvate + Succinate (R00409, EC 4.1.3.30). Catalysed by isocitrate/methylisocitrate lyase: SIDU_00700.
Step 6: Succinate <=> Fumarate. Reaction R02164 (SIDU_08870, SIDU_02825, SIDU_08880, SIDU_08875), as in step 8 of module M00009.
Step 7: Fumarate <=> (S)-Malate. Reaction R01082 (SIDU_13075, SIDU_06835), as in step 9 of module M00009.
Step 8: (S)-Malate <=> Oxaloacetate. Reaction R00342 (SIDU_02840), as in step 10 of module M00009.

[Pantothenate biosynthesis, valine/L-aspartate => pantothenate (module M00119, partly present)]
Step 1: L-Valine <=> 3-Methyl-2-oxobutanoic acid. Reaction R01214 (SIDU_16345), as in step 5 of module M00019.
Step 2: 3-Methyl-2-oxobutanoic acid <=> 2-Dehydropantoate. 5,10-Methylenetetrahydrofolate + 3-Methyl-2-oxobutanoic acid + H2O <=> Tetrahydrofolate + 2-Dehydropantoate (R01226, EC 2.1.2.11). Catalysed by 3-methyl-2-oxobutanoate hydroxymethyltransferase: SIDU_02550.
Step 3: 2-Dehydropantoate <=> (R)-Pantoate. (R)-Pantoate + NADP+ <=> 2-Dehydropantoate + NADPH + H+ (R02472, EC 1.1.1.169). Catalysed by 2-dehydropantoate 2-reductase: SIDU_11600.
Step 4: New starting compound: L-Aspartate <=> beta-Alanine. Reaction R00489. No gene is listed for this step.
Step 5: (R)-Pantoate + beta-Alanine <=> Pantothenate. ATP + (R)-Pantoate + beta-Alanine <=> AMP + Diphosphate + Pantothenate (R02473, EC 6.3.2.1). Catalysed by pantoate--beta-alanine ligase: SIDU_15770.

[Galactonate degradation, De Ley-Doudoroff pathway, galactonate => glycerate-3P (module M00552, partly present)]
Step 1: D-Galactonate <=> 2-Dehydro-3-deoxy-D-galactonate. Reaction R03033. No gene is listed for this step.
Step 2: 2-Dehydro-3-deoxy-D-galactonate <=> 2-Dehydro-3-deoxy-6-phospho-D-galactonate. ATP + 2-Dehydro-3-deoxy-D-galactonate <=> ADP + 2-Dehydro-3-deoxy-6-phospho-D-galactonate (R03387, EC 2.7.1.58). Catalysed by 2-dehydro-3-deoxygalactonokinase: SIDU_10695.
Step 3: 2-Dehydro-3-deoxy-6-phospho-D-galactonate <=> D-Glyceraldehyde 3-phosphate. 2-Dehydro-3-deoxy-6-phospho-D-galactonate <=> Pyruvate + D-Glyceraldehyde 3-phosphate (R01064, EC 4.1.2.21). Catalysed by 2-dehydro-3-deoxyphosphogalactonate aldolase: SIDU_10690.
Step 4: D-Glyceraldehyde 3-phosphate <=> 3-Phospho-D-glyceroyl phosphate. Reaction R01061 (gapA), as in step 5 of module M00003.
Step 5: 3-Phospho-D-glyceroyl phosphate <=> 3-Phospho-D-glycerate. Reaction R01512 (pgk), as in step 4 of module M00003.

[Phenylalanine biosynthesis, chorismate => phenylpyruvate => phenylalanine (module M00024, partly present)]
Step 1: Chorismate <=> Prephenate (R01715, EC 5.4.99.5). Catalysed by chorismate mutase: SIDU_01010.
Step 2: Prephenate <=> Phenylpyruvate. Prephenate <=> Phenylpyruvate + H2O + CO2 (R01373, EC 4.2.1.51). Catalysed by prephenate dehydratase: SIDU_00385.
Step 3: Phenylpyruvate <=> L-Phenylalanine. L-Phenylalanine + 2-Oxoglutarate <=> Phenylpyruvate + L-Glutamate (R00694, EC 2.6.1.1, 2.6.1.9). Catalysed by aspartate aminotransferase: SIDU_09745; histidinol-phosphate aminotransferase: SIDU_02645, SIDU_02650, SIDU_15165.

[Methionine degradation (module M00035, partly present)]
Step 1: L-Methionine <=> S-Adenosyl-L-methionine. Orthophosphate + Diphosphate + S-Adenosyl-L-methionine <=> ATP + L-Methionine + H2O (R00177, EC 2.5.1.6). Catalysed by S-adenosylmethionine synthetase: SIDU_08210.
Step 2: S-Adenosyl-L-methionine <=> S-Adenosyl-L-homocysteine. S-Adenosyl-L-methionine + DNA cytosine <=> S-Adenosyl-L-homocysteine + 5-Methylcytosine in DNA (R04858, EC 2.1.1.37). Catalysed by DNA (cytosine-5)-methyltransferase 1: SIDU_01990, SIDU_05895, SIDU_14190.
Step 3: S-Adenosyl-L-homocysteine <=> L-Homocysteine. S-Adenosyl-L-homocysteine + H2O <=> Adenosine + L-Homocysteine (R00192, EC 3.13.2.1). Catalysed by adenosylhomocysteinase: SIDU_06215.
Step 4: L-Serine + L-Homocysteine <=> L-Cystathionine. Reaction R01290. No gene is listed for this step.

[CMP-KDO biosynthesis, ribulose-5P => CMP-KDO (module M00063, partly present)]
Step 1: D-Ribulose 5-phosphate <=> D-Arabinose 5-phosphate. D-Arabinose 5-phosphate <=> D-Ribulose 5-phosphate (R01530, EC 5.3.1.13). Catalysed by arabinose-5-phosphate isomerase: SIDU_12850.
Step 2: D-Arabinose 5-phosphate <=> 3-Deoxy-D-manno-octulosonate 8-phosphate. 3-Deoxy-D-manno-octulosonate 8-phosphate + Orthophosphate <=> Phosphoenolpyruvate + D-Arabinose 5-phosphate + H2O (R03254, EC 2.5.1.55). Catalysed by 2-dehydro-3-deoxyphosphooctonate aldolase (KDO 8-P synthase): SIDU_16370.
Step 3: 3-Deoxy-D-manno-octulosonate 8-phosphate <=> 3-Deoxy-D-manno-octulosonate. Reaction R03350. No gene is listed for this step.
Step 4: 3-Deoxy-D-manno-octulosonate <=> CMP-3-deoxy-D-manno-octulosonate. CTP + 3-Deoxy-D-manno-octulosonate <=> Diphosphate + CMP-3-deoxy-D-manno-octulosonate (R03351, EC 2.7.7.38). Catalysed by 3-deoxy-manno-octulosonate cytidylyltransferase (CMP-KDO synthetase): SIDU_12845.

[C1-unit interconversion, prokaryotes (module M00140, partly present)]
Step 1: Tetrahydrofolate <=> 5,10-Methylenetetrahydrofolate. 5,10-Methylenetetrahydrofolate + Glycine + H2O <=> Tetrahydrofolate + L-Serine (R00945, EC 2.1.2.1). Catalysed by glycine hydroxymethyltransferase: glyA (SIDU_04465).
Step 2: 5,10-Methylenetetrahydrofolate <=> 5,10-Methenyltetrahydrofolate. 5,10-Methylenetetrahydrofolate + NADP+ <=> 5,10-Methenyltetrahydrofolate + NADPH (R01220, EC 1.5.1.5). Catalysed by methylenetetrahydrofolate dehydrogenase (NADP+) / methenyltetrahydrofolate cyclohydrolase: SIDU_10370.
Step 3: 5,10-Methenyltetrahydrofolate <=> 10-Formyltetrahydrofolate. 5,10-Methenyltetrahydrofolate + H2O <=> 10-Formyltetrahydrofolate + H+ (R01655, EC 3.5.4.9). Catalysed by methylenetetrahydrofolate dehydrogenase (NADP+) / methenyltetrahydrofolate cyclohydrolase: SIDU_10370.
Step 4: 10-Formyltetrahydrofolate <=> Tetrahydrofolate. Reaction R00943. No gene is listed for this step.

[C4-dicarboxylic acid cycle, phosphoenolpyruvate carboxykinase type (module M00170, partly present)]
Step 1: Phosphoenolpyruvate <=> Oxaloacetate. Orthophosphate + Oxaloacetate <=> H2O + Phosphoenolpyruvate + CO2 (R00345, EC 4.1.1.31). Catalysed by phosphoenolpyruvate carboxylase: SIDU_13670.
Step 2: Oxaloacetate <=> L-Aspartate. L-Aspartate + 2-Oxoglutarate <=> Oxaloacetate + L-Glutamate (R00355, EC 2.6.1.1). Catalysed by aspartate aminotransferase: SIDU_09745.
Step 3: L-Aspartate <=> Oxaloacetate. Reaction R00355 (SIDU_09745), as in step 2 of module M00170.
Step 4: Oxaloacetate <=> Phosphoenolpyruvate. Reaction R00341 (SIDU_08830), as in step 1 of module M00003.

[Isoleucine biosynthesis, pyruvate => 2-oxobutanoate (module M00535, partly present)]
Step 1: Pyruvate <=> (R)-2-Methylmalate. Reaction R07399. No gene is listed for this step.
Step 2: (R)-2-Methylmalate <=> 2-Methylmaleate. (R)-2-Methylmalate <=> 2-Methylmaleate + H2O (R03896, EC 4.2.1.35). Catalysed by 3-isopropylmalate/(R)-2-methylmalate dehydratase large subunit: SIDU_00710; 3-isopropylmalate/(R)-2-methylmalate dehydratase small subunit: SIDU_00715.
Step 3: 2-Methylmaleate <=> D-erythro-3-Methylmalate. 2-Methylmaleate + H2O <=> D-erythro-3-Methylmalate (R03898, EC 4.2.1.35). Catalysed by 3-isopropylmalate/(R)-2-methylmalate dehydratase large subunit: SIDU_00710; 3-isopropylmalate/(R)-2-methylmalate dehydratase small subunit: SIDU_00715.
Step 4: D-erythro-3-Methylmalate <=> 2-Oxobutanoate. 2-Oxobutanoate + CO2 + NADH + H+ <=> D-erythro-3-Methylmalate + NAD+ (R00994, EC 1.1.1.85). Catalysed by 3-isopropylmalate dehydrogenase: SIDU_04190.

[Arginine succinyltransferase pathway, arginine => glutamate (module M00879, partly present)]
Step 1: L-Arginine <=> N2-Succinyl-L-arginine. Succinyl-CoA + L-Arginine <=> CoA + N2-Succinyl-L-arginine (R00832, EC 2.3.1.109). Catalysed by arginine N-succinyltransferase: SIDU_05550.
Step 2: N2-Succinyl-L-arginine <=> N2-Succinyl-L-ornithine. N2-Succinyl-L-arginine + 2 H2O <=> N2-Succinyl-L-ornithine + CO2 + 2 Ammonia (R04189, EC 3.5.3.23). Catalysed by succinylarginine dihydrolase: SIDU_05545.
Step 3: N2-Succinyl-L-ornithine <=> N-Succinyl-L-glutamate 5-semialdehyde. Reaction R04217. No gene is listed for this step.
Step 4: N-Succinyl-L-glutamate 5-semialdehyde <=> N-Succinyl-L-glutamate. N-Succinyl-L-glutamate 5-semialdehyde + NAD+ + H2O <=> N-Succinyl-L-glutamate + NADH + H+ (R05049, EC 1.2.1.71). Catalysed by succinylglutamic semialdehyde dehydrogenase: astD (SIDU_06695).
Step 5: N-Succinyl-L-glutamate <=> L-Glutamate. Reaction R00411. No gene is listed for this step.

[Guanine ribonucleotide degradation, GMP => Urate (module M00959, partly present)]
Step 1: GMP <=> Guanosine. GMP + H2O <=> Guanosine + Orthophosphate (R01227, EC 3.1.3.5). Catalysed by 5'/3'-nucleotidase: SIDU_07940.
Step 2: Guanosine <=> Guanine. Guanosine + Orthophosphate <=> Guanine + alpha-D-Ribose 1-phosphate (R02147, EC 2.4.2.1). Catalysed by purine-nucleoside/S-methyl-5'-thioadenosine phosphorylase / adenosine deaminase: SIDU_15400.
Step 3: Guanine <=> Xanthine. Reaction R01676. No gene is listed for this step.
Step 4: Xanthine <=> Urate. Reaction R02103 (SIDU_13695, SIDU_13700, SIDU_13705), as in step 7 of module M00958.

[Thiamine salvage pathway, HMP/HET => TMP (module M00899, partly present)]
Step 1: 5-(2-Hydroxyethyl)-4-methylthiazole <=> 4-Methyl-5-(2-phosphooxyethyl)thiazole. Reaction R04448. No gene is listed for this step.
Step 2: New starting compound: 4-Amino-5-hydroxymethyl-2-methylpyrimidine <=> 4-Amino-2-methyl-5-(phosphooxymethyl)pyrimidine. ATP + 4-Amino-5-hydroxymethyl-2-methylpyrimidine <=> ADP + 4-Amino-2-methyl-5-(phosphooxymethyl)pyrimidine (R03471, EC 2.7.1.49). Catalysed by hydroxymethylpyrimidine/phosphomethylpyrimidine kinase: SIDU_01115.
Step 3: 4-Amino-2-methyl-5-(phosphooxymethyl)pyrimidine <=> 4-Amino-5-hydroxymethyl-2-methylpyrimidine diphosphate. Reaction R04509 (SIDU_01115), as in step 7 of module M00127.
Step 4: 4-Amino-5-hydroxymethyl-2-methylpyrimidine diphosphate + 4-Methyl-5-(2-phosphooxyethyl)thiazole <=> Thiamin monophosphate. 4-Amino-5-hydroxymethyl-2-methylpyrimidine diphosphate + 4-Methyl-5-(2-phosphooxyethyl)thiazole <=> Diphosphate + Thiamin monophosphate (R03223, EC 2.5.1.3). Catalysed by thiamine-phosphate pyrophosphorylase: SIDU_07715, SIDU_15700.

[CDP-Tyv biosynthesis, Glc-1P => CDP-Par => CDP-Tyv (module M01029, partly present)]
Step 1: D-Glucose 1-phosphate <=> CDP-glucose. CTP + D-Glucose 1-phosphate <=> Diphosphate + CDP-glucose (R00956, EC 2.7.7.33). Catalysed by glucose-1-phosphate cytidylyltransferase: SIDU_00055.
Step 2: CDP-glucose <=> CDP-4-dehydro-6-deoxy-D-glucose. CDP-glucose <=> CDP-4-dehydro-6-deoxy-D-glucose + H2O (R02426, EC 4.2.1.45). Catalysed by CDP-glucose 4,6-dehydratase: SIDU_00050.
Step 3: CDP-4-dehydro-6-deoxy-D-glucose <=> CDP-4-dehydro-3,6-dideoxy-D-glucose. Reaction R03391 or R03392. No gene is listed for this step.
Step 4: CDP-4-dehydro-3,6-dideoxy-D-glucose <=> CDP-3,6-dideoxy-D-glucose. Reaction R04265. No gene is listed for this step.
Step 5: CDP-3,6-dideoxy-D-glucose <=> CDP-3,6-dideoxy-D-mannose (R04266, EC 5.1.3.10). Catalysed by CDP-paratose 2-epimerase: SIDU_08660.

[UDP-MurNAc biosynthesis, anhMurNAc => UDP-MurNAc (module M00996, partly present)]
Step 1: 1,6-Anhydro-N-acetyl-beta-muramate <=> N-Acetylmuramic acid 6-phosphate. ATP + 1,6-Anhydro-N-acetyl-beta-muramate + H2O <=> ADP + N-Acetylmuramic acid 6-phosphate (R12755, EC 2.7.1.170). Catalysed by anhydro-N-acetylmuramic acid kinase: SIDU_07475.
Step 2: N-Acetylmuramic acid 6-phosphate <=> N-Acetylmuramate. Reaction R11785. No gene is listed for this step.
Step 3: N-Acetylmuramate <=> N-Acetylmuramic acid alpha-1-phosphate. N-Acetylmuramate + ATP <=> N-Acetylmuramic acid alpha-1-phosphate + ADP (R11024, EC 2.7.1.221). Catalysed by N-acetylmuramate 1-kinase: SIDU_06395.
Step 4: N-Acetylmuramic acid alpha-1-phosphate <=> UDP-N-acetylmuramate. N-Acetylmuramic acid alpha-1-phosphate + UTP <=> UDP-N-acetylmuramate + Diphosphate (R11025, EC 2.7.7.99). Catalysed by N-acetyl-alpha-D-muramate 1-phosphate uridylyltransferase: SIDU_06390.

[C10-C20 isoprenoid biosynthesis, bacteria (module M00364, partly present)]
Step 1: Dimethylallyl diphosphate + Isopentenyl diphosphate <=> Geranyl diphosphate. Dimethylallyl diphosphate + Isopentenyl diphosphate <=> Diphosphate + Geranyl diphosphate (R01658, EC 2.5.1.1). Catalysed by farnesyl diphosphate synthase: SIDU_13590.
Step 2: Geranyl diphosphate + Isopentenyl diphosphate <=> trans,trans-Farnesyl diphosphate. Geranyl diphosphate + Isopentenyl diphosphate <=> Diphosphate + trans,trans-Farnesyl diphosphate (R02003, EC 2.5.1.10). Catalysed by farnesyl diphosphate synthase: SIDU_13590.
Step 3: trans,trans-Farnesyl diphosphate + Isopentenyl diphosphate <=> Geranylgeranyl diphosphate. Reaction R02061. No gene is listed for this step.

[Catechol ortho-cleavage, catechol => 3-oxoadipate (module M00568, partly present)]
Step 1: Catechol <=> cis,cis-Muconate. Reaction R00817. No gene is listed for this step.
Step 2: cis,cis-Muconate <=> (S)-5-Oxo-2,5-dihydrofuran-2-acetate (R06989, EC 5.5.1.1). Catalysed by muconate cycloisomerase: SIDU_04795.
Step 3: (S)-5-Oxo-2,5-dihydrofuran-2-acetate <=> 2-Oxo-2,3-dihydrofuran-5-acetate. Reaction R06990. No gene is listed for this step.
Step 4: 2-Oxo-2,3-dihydrofuran-5-acetate <=> 3-Oxoadipate. 2-Oxo-2,3-dihydrofuran-5-acetate + H2O <=> 3-Oxoadipate (R02991, EC 3.1.1.24). Catalysed by 3-oxoadipate enol-lactonase: SIDU_18540.

[Glycogen degradation, glycogen => glucose-6P (module M00855, partly present)]
Step 1: Starch <=> D-Glucose 1-phosphate. Starch + Orthophosphate <=> Amylose + D-Glucose 1-phosphate (R02111, EC 2.4.1.1). Catalysed by glycogen phosphorylase: SIDU_04375; glycogen debranching enzyme: SIDU_04395.
Step 2: D-Glucose 1-phosphate <=> D-Glucose 6-phosphate (R08639, EC 5.4.2.2). Catalysed by phosphoglucomutase: SIDU_05425.

[Lutein biosynthesis, plants, lycopene => lutein (module M01040, partly present)]
Step 1: Lycopene <=> delta-Carotene. Reaction R06963. No gene is listed for this step.
Step 2: delta-Carotene <=> alpha-Carotene (R06962, EC 5.5.1.19). Catalysed by lycopene beta-cyclase: SIDU_17130.
Step 3: alpha-Carotene <=> Zeinoxanthin. alpha-Carotene + 2 Reduced ferredoxin + H+ + Oxygen <=> Zeinoxanthin + 2 Oxidized ferredoxin + H2O (R07530, EC 1.14.15.24). Catalysed by beta-carotene 3-hydroxylase: SIDU_10345.
Step 4: Zeinoxanthin <=> Lutein. Reaction R07531. No gene is listed for this step.

[Further reactions]
  Delta7-Avenasterol <=> 5-Dehydroavenasterol. Delta7-Avenasterol + 2 Ferrocytochrome b5 + Oxygen + 2 H+ <=> 5-Dehydroavenasterol + 2 Ferricytochrome b5 + 2 H2O (R07486, EC 1.14.19.20). Catalysed by Delta7-sterol 5-desaturase: SIDU_00390.
  Episterol <=> 5-Dehydroepisterol. Episterol + 2 Ferrocytochrome b5 + Oxygen + 2 H+ <=> 5-Dehydroepisterol + 2 Ferricytochrome b5 + 2 H2O (R07491, EC 1.14.19.20). Catalysed by Delta7-sterol 5-desaturase: SIDU_00390.
  3-Hydroxypropionyl-CoA <=> Propenoyl-CoA. 3-Hydroxypropionyl-CoA <=> Propenoyl-CoA + H2O (R03045, EC 4.2.1.17). Catalysed by enoyl-CoA hydratase: SIDU_04990; 3-hydroxyacyl-CoA dehydrogenase / enoyl-CoA hydratase / 3-hydroxybutyryl-CoA epimerase: SIDU_04960.
  4-Hydroxybutyryl-CoA <=> Crotonoyl-CoA. 4-Hydroxybutyryl-CoA <=> Crotonoyl-CoA + H2O (R10782, EC 4.2.1.120). Catalysed by 4-hydroxybutyryl-CoA dehydratase / vinylacetyl-CoA-Delta-isomerase: SIDU_11465.
  Lathosterol <=> 7-Dehydrocholesterol. Lathosterol + 2 Ferrocytochrome b5 + Oxygen + 2 H+ <=> 7-Dehydrocholesterol + 2 Ferricytochrome b5 + 2 H2O (R07215, EC 1.14.19.20). Catalysed by Delta7-sterol 5-desaturase: SIDU_00390.
  3-Oxo-OPC8-CoA <=> OPC6-CoA. OPC6-CoA + Acetyl-CoA <=> CoA + 3-Oxo-OPC8-CoA (R07891, EC 2.3.1.16). Catalysed by acetyl-CoA acyltransferase: SIDU_15070, SIDU_16895.
  3-Oxo-OPC6-CoA <=> OPC4-CoA. OPC4-CoA + Acetyl-CoA <=> CoA + 3-Oxo-OPC6-CoA (R07895, EC 2.3.1.16). Catalysed by acetyl-CoA acyltransferase: SIDU_15070, SIDU_16895.
  3-Oxo-OPC4-CoA <=> (+)-7-Isojasmonic acid CoA. (+)-7-Isojasmonic acid CoA + Acetyl-CoA <=> CoA + 3-Oxo-OPC4-CoA (R07899, EC 2.3.1.16). Catalysed by acetyl-CoA acyltransferase: SIDU_15070, SIDU_16895.
  2-Oxoglutarate <=> L-Glutamate. L-Glutamate + NADP+ + H2O <=> 2-Oxoglutarate + Ammonia + NADPH + H+ (R00248, EC 1.4.1.13, 1.4.1.4). Catalysed by glutamate dehydrogenase (NADP+): SIDU_01900; glutamate synthase (NADPH) large chain: SIDU_14115; glutamate synthase (NADPH) small chain: SIDU_14105.
  5'-Methylthioadenosine <=> 5-Methylthio-D-ribose. 5'-Methylthioadenosine + H2O <=> Adenine + 5-Methylthio-D-ribose (R01401, EC 3.2.2.9). Catalysed by adenosylhomocysteine nucleosidase: SIDU_12440.
  5'-Methylthioadenosine <=> S-Methyl-5-thio-D-ribose 1-phosphate. 5'-Methylthioadenosine + Orthophosphate <=> Adenine + S-Methyl-5-thio-D-ribose 1-phosphate (R01402, EC 2.4.2.28). Catalysed by purine-nucleoside/S-methyl-5'-thioadenosine phosphorylase / adenosine deaminase: SIDU_15400.
  Phosphoenolpyruvate <=> Pyruvate. ATP + Pyruvate <=> ADP + Phosphoenolpyruvate (R00200, EC 2.7.1.40). Catalysed by pyruvate kinase: SIDU_13635.
  5-Oxopentanoate <=> Glutarate. 5-Oxopentanoate + NAD+ + H2O <=> Glutarate + NADH + H+ (R02401, EC 1.2.1.20). Catalysed by succinate-semialdehyde dehydrogenase / glutarate-semialdehyde dehydrogenase: SIDU_10895, SIDU_17665.
  Glutarate <=> Glutaryl-CoA. Glutarate + Succinyl-CoA <=> Glutaryl-CoA + Succinate (R13035, EC 2.8.3.-). Catalysed by glutaryl-CoA transferase: SIDU_17315.
  L-Lysine <=> D-Lysine (R00460, EC 5.1.1.10). Catalysed by amino-acid racemase: SIDU_09385.
  Hydroxypyruvate <=> D-Glycerate. D-Glycerate + NAD+ <=> Hydroxypyruvate + NADH + H+ (R01388, EC 1.1.1.26). Catalysed by glyoxylate reductase: SIDU_03770.
  KDO2-lipid IVA <=> Lauroyl-KDO2-lipid IV(A). Dodecanoyl-[acyl-carrier protein] + KDO2-lipid IVA <=> Lauroyl-KDO2-lipid IV(A) + Acyl-carrier protein (R05146, EC 2.3.1.241). Catalysed by Kdo2-lipid IVA lauroyltransferase/acyltransferase: SIDU_04695.
  2-Phosphoglycolate <=> Glycolate. 2-Phosphoglycolate + H2O <=> Glycolate + Orthophosphate (R01334, EC 3.1.3.18). Catalysed by phosphoglycolate phosphatase: SIDU_02880, SIDU_06915.
  D-Glycerate <=> 3-Phospho-D-glycerate. ATP + D-Glycerate <=> ADP + 3-Phospho-D-glycerate (R01514, EC 2.7.1.31). Catalysed by D-glycerate 3-kinase: SIDU_00375.
  Demethylmenaquinol <=> Menaquinol. Demethylmenaquinol + S-Adenosyl-L-methionine <=> Menaquinol + S-Adenosyl-L-homocysteine (R09736, EC 2.1.1.163). Catalysed by demethylmenaquinone methyltransferase / 2-methoxy-6-polyprenyl-1,4-benzoquinol methylase: ubiE.
  trans-Cinnamate <=> cis-3-(3-Carboxyethenyl)-3,5-cyclohexadiene-1,2-diol. trans-Cinnamate + Oxygen + NADH + H+ <=> cis-3-(3-Carboxyethenyl)-3,5-cyclohexadiene-1,2-diol + NAD+ (R06783, EC 1.14.12.19). Catalysed by 3-phenylpropionate/trans-cinnamate dioxygenase ferredoxin reductase component: SIDU_01545.
  4-Methylbenzyl alcohol <=> p-Tolualdehyde. 4-Methylbenzyl alcohol + NAD+ <=> p-Tolualdehyde + NADH + H+ (R05282, EC 1.1.1.90). Catalysed by aryl-alcohol dehydrogenase: SIDU_11190, SIDU_13885.
  2-Methylbenzyl alcohol <=> 2-Methylbenzaldehyde. 2-Methylbenzyl alcohol + NAD+ <=> 2-Methylbenzaldehyde + NADH + H+ (R05348, EC 1.1.1.90). Catalysed by aryl-alcohol dehydrogenase: SIDU_11190, SIDU_13885.
  3-Methylbenzyl alcohol <=> 3-Methylbenzaldehyde. 3-Methylbenzyl alcohol + NAD+ <=> 3-Methylbenzaldehyde + NADH + H+ (R05347, EC 1.1.1.90). Catalysed by aryl-alcohol dehydrogenase: SIDU_11190, SIDU_13885.
  2-(1,2-Epoxy-1,2-dihydrophenyl)acetyl-CoA <=> 2-Oxepin-2(3H)-ylideneacetyl-CoA (R09837, EC 5.3.3.18). Catalysed by 2-(1,2-epoxy-1,2-dihydrophenyl)acetyl-CoA isomerase: SIDU_16830, SIDU_17245.
  3-Oxo-5,6-dehydrosuberyl-CoA <=> 5-Carboxy-2-pentenoyl-CoA. 3-Oxo-5,6-dehydrosuberyl-CoA + CoA <=> 5-Carboxy-2-pentenoyl-CoA + Acetyl-CoA (R09839, EC 2.3.1.223). Catalysed by 2-(1,2-epoxy-1,2-dihydrophenyl)acetyl-CoA isomerase: SIDU_16830, SIDU_17245.
  5-Carboxy-2-pentenoyl-CoA <=> (3S)-3-Hydroxyadipyl-CoA. 5-Carboxy-2-pentenoyl-CoA + H2O <=> (3S)-3-Hydroxyadipyl-CoA (R06942, EC 4.2.1.17). Catalysed by enoyl-CoA hydratase: SIDU_04990; 3-hydroxyacyl-CoA dehydrogenase / enoyl-CoA hydratase / 3-hydroxybutyryl-CoA epimerase: SIDU_04960.
  (3S)-3-Hydroxyadipyl-CoA <=> 3-Oxoadipyl-CoA. (3S)-3-Hydroxyadipyl-CoA + NAD+ <=> 3-Oxoadipyl-CoA + NADH + H+ (R06941, EC 1.1.1.157, 1.1.1.35). Catalysed by 3-hydroxybutyryl-CoA dehydrogenase: SIDU_16225; 3-hydroxyacyl-CoA dehydrogenase / enoyl-CoA hydratase / 3-hydroxybutyryl-CoA epimerase: SIDU_04960.
  3-Oxoadipyl-CoA <=> Succinyl-CoA. Succinyl-CoA + Acetyl-CoA <=> CoA + 3-Oxoadipyl-CoA (R00829, EC 2.3.1.16). Catalysed by acetyl-CoA acyltransferase: SIDU_15070, SIDU_16895.
  Coproporphyrin III <=> Fe-coproporphyrin III. Fe-coproporphyrin III + 2 H+ <=> Coproporphyrin III + Fe2+ (R11329, EC 4.99.1.9). Catalysed by protoporphyrin/coproporphyrin ferrochelatase: hemH.
  L-Galactose <=> L-Galactono-1,4-lactone. L-Galactose + NAD+ <=> L-Galactono-1,4-lactone + NADH + H+ (R07675, EC 1.1.1.122). Catalysed by D-threo-aldose 1-dehydrogenase: SIDU_14910.
  Glycine <=> 5-Aminolevulinate. Succinyl-CoA + Glycine <=> 5-Aminolevulinate + CoA + CO2 (R00830, EC 2.3.1.37). Catalysed by 5-aminolevulinate synthase: SIDU_05745.
  Sirohydrochlorin <=> Siroheme. Siroheme + 2 H+ <=> Fe2+ + Sirohydrochlorin (R02864, EC 4.99.1.4). Catalysed by uroporphyrin-III C-methyltransferase / precorrin-2 dehydrogenase / sirohydrochlorin ferrochelatase: SIDU_00530.
  Anthraniloyl-CoA <=> 2-Methylquinolin-4-ol. Anthraniloyl-CoA + 2 Malonyl-CoA <=> 2-Methylquinolin-4-ol + 3 CO2 + 3 CoA (R12049, EC 2.3.1.-). Catalysed by acyl carrier protein: SIDU_00980, SIDU_06600.
  Indoleglycerol phosphate <=> Indole. Indoleglycerol phosphate <=> Indole + D-Glyceraldehyde 3-phosphate (R02340, EC 4.2.1.20). Catalysed by tryptophan synthase alpha chain: trpA; tryptophan synthase beta chain: SIDU_04685.
  Acetate <=> Acetyl-CoA. ATP + Acetate + CoA <=> AMP + Diphosphate + Acetyl-CoA (R00235, EC 6.2.1.1). Catalysed by acetyl-CoA synthetase: SIDU_16405, SIDU_18315.
  L-Gulonate <=> L-Gulono-1,4-lactone. L-Gulono-1,4-lactone + H2O <=> L-Gulonate (R02933, EC 3.1.1.17). Catalysed by gluconolactonase: SIDU_17630.
  2-Aminomuconate semialdehyde <=> 2-Aminomuconate. 2-Aminomuconate semialdehyde + NAD+ + H2O <=> 2-Aminomuconate + H+ + NADH (R03889, EC 1.2.1.32). Catalysed by aminomuconate-semialdehyde/2-hydroxymuconate-6-semialdehyde dehydrogenase: SIDU_08335.
  5,10-Methylenetetrahydrofolate <=> 5-Methyltetrahydrofolate. 5-Methyltetrahydrofolate + NAD+ <=> 5,10-Methylenetetrahydrofolate + NADH + H+ (R07168, EC 1.5.1.54). Catalysed by methylenetetrahydrofolate reductase (NADH): SIDU_00295.
  2-trans,6-trans-Farnesal <=> Farnesoic acid. 2-trans,6-trans-Farnesal + NAD+ + H2O <=> Farnesoic acid + NADH + H+ (R08146, EC 1.2.1.3). Catalysed by aldehyde dehydrogenase (NAD+): SIDU_13890.
  L-Threonine <=> 2-Oxobutanoate. L-Threonine <=> 2-Oxobutanoate + Ammonia (R00996, EC 4.3.1.19). Catalysed by threonine dehydratase: SIDU_07005.
  S-Adenosyl-L-homocysteine <=> S-Ribosyl-L-homocysteine. S-Adenosyl-L-homocysteine + H2O <=> S-Ribosyl-L-homocysteine + Adenine (R00194, EC 3.2.2.9). Catalysed by adenosylhomocysteine nucleosidase: SIDU_12440.
  Ammonia <=> L-Glutamine. ATP + L-Glutamate + Ammonia <=> ADP + Orthophosphate + L-Glutamine (R00253, EC 6.3.1.2). Catalysed by glutamine synthetase: glnA (SIDU_05240).
  (2R)-3-Sulfolactate <=> 3-Sulfopyruvate. (2R)-3-Sulfolactate + NAD+ <=> 3-Sulfopyruvate + NADH + H+ (R07136, EC 1.1.1.37). Catalysed by malate dehydrogenase: SIDU_02840.
  L-Tyrosine <=> 3-(4-Hydroxyphenyl)pyruvate. L-Tyrosine + 2-Oxoglutarate <=> 3-(4-Hydroxyphenyl)pyruvate + L-Glutamate (R00734, EC 2.6.1.1, 2.6.1.9). Catalysed by aspartate aminotransferase: SIDU_09745; histidinol-phosphate aminotransferase: SIDU_02645, SIDU_02650, SIDU_15165.
  3-(4-Hydroxyphenyl)pyruvate <=> Homogentisate. 3-(4-Hydroxyphenyl)pyruvate + Oxygen <=> Homogentisate + CO2 (R02521, EC 1.13.11.27). Catalysed by 4-hydroxyphenylpyruvate dioxygenase: SIDU_18125.
  3-Oxopropanoate <=> Acetyl-CoA. 3-Oxopropanoate + CoA + NAD+ <=> Acetyl-CoA + CO2 + NADH + H+ (R00705, EC 1.2.1.18, 1.2.1.27). Catalysed by malonate-semialdehyde dehydrogenase (acetylating) / methylmalonate-semialdehyde dehydrogenase: SIDU_18215.
  3-Oxopropanoate <=> Acetyl-CoA. 3-Oxopropanoate + CoA + NADP+ <=> Acetyl-CoA + CO2 + NADPH + H+ (R00706, EC 1.2.1.18). Catalysed by malonate-semialdehyde dehydrogenase (acetylating) / methylmalonate-semialdehyde dehydrogenase: SIDU_18215.
  O-Phospho-L-homoserine <=> L-Threonine. O-Phospho-L-homoserine + H2O <=> L-Threonine + Orthophosphate (R01466, EC 4.2.3.1). Catalysed by threonine synthase: SIDU_10390.
  Palmitoyl-CoA <=> 3-Dehydrosphinganine. Palmitoyl-CoA + L-Serine <=> 3-Dehydrosphinganine + CoA + CO2 (R01281, EC 2.3.1.50). Catalysed by serine palmitoyltransferase: SIDU_00975.
  D-Galacturonate <=> D-Tagaturonate (R01983, EC 5.3.1.12). Catalysed by glucuronate isomerase: SIDU_11670.
  Acetoacetate <=> (R)-3-Hydroxybutanoate. (R)-3-Hydroxybutanoate + NAD+ <=> Acetoacetate + NADH + H+ (R01361, EC 1.1.1.30). Catalysed by 3-hydroxybutyrate dehydrogenase: SIDU_02695.
  L-Serine <=> Pyruvate. L-Serine <=> Pyruvate + Ammonia (R00220, EC 4.3.1.17, 4.3.1.19). Catalysed by L-serine dehydratase: SIDU_07890; threonine dehydratase: SIDU_07005.
  3-Aminopropanal <=> beta-Alanine. 3-Aminopropanal + NAD+ + H2O <=> beta-Alanine + NADH + H+ (R00904, EC 1.2.1.3). Catalysed by aldehyde dehydrogenase (NAD+): SIDU_13890.
  8-Amino-7-(carboxyamino)nonanoate <=> Dethiobiotin. 8-Amino-7-(carboxyamino)nonanoate + ATP <=> Dethiobiotin + ADP + Orthophosphate (R12934, EC 6.3.3.3). Catalysed by dethiobiotin synthetase: SIDU_14750.
  L-Histidine <=> Hercynine. L-Histidine + 3 S-Adenosyl-L-methionine + H+ <=> Hercynine + 3 S-Adenosyl-L-homocysteine (R01169, EC 2.1.1.44). Catalysed by L-histidine Nalpha-methyltransferase: SIDU_15825.
  Glycolipid 4 <=> Glycolipid 5. UDP-alpha-D-galactofuranose + Glycolipid 4 <=> UDP + Glycolipid 5 (R12080, EC 2.4.1.288). Catalysed by galactofuranosylgalactofuranosylrhamnosyl-N-acetylglucosaminyl-diphospho-decaprenol beta-1,5/1,6-galactofuranosyltransferase: SIDU_12400.
  1D-myo-Inositol 3-phosphate <=> myo-Inositol. 1D-myo-Inositol 3-phosphate + H2O <=> myo-Inositol + Orthophosphate (R01187, EC 3.1.3.25). Catalysed by myo-inositol-1(or 4)-monophosphatase: SIDU_07695, SIDU_15350.
  N4-Acetylaminobutanal <=> 4-Acetamidobutanoate. N4-Acetylaminobutanal + NAD+ + H2O <=> 4-Acetamidobutanoate + NADH + H+ (R05050, EC 1.2.1.3). Catalysed by aldehyde dehydrogenase (NAD+): SIDU_13890.
  D-Galactose <=> alpha-D-Galactose (R10619, EC 5.1.3.3). Catalysed by aldose 1-epimerase: SIDU_07870, SIDU_09235.
  1-Acyl-sn-glycerol 3-phosphate <=> Phosphatidate. Phosphatidate + CoA <=> 1-Acyl-sn-glycerol 3-phosphate + Acyl-CoA (R02241, EC 2.3.1.51). Catalysed by 1-acyl-sn-glycerol-3-phosphate acyltransferase: SIDU_15175.
  dTDP-4-oxo-6-deoxy-D-glucose <=> dTDP-4-dehydro-beta-L-rhamnose (R06514, EC 5.1.3.13). Catalysed by dTDP-4-dehydrorhamnose 3,5-epimerase: SIDU_00045.
  2,5-Dioxopentanoate <=> 2-Oxoglutarate. 2,5-Dioxopentanoate + NADP+ + H2O <=> 2-Oxoglutarate + NADPH + H+ (R00264, EC 1.2.1.26, 1.2.1.3). Catalysed by aldehyde dehydrogenase (NAD+): SIDU_13890; 2,5-dioxopentanoate dehydrogenase: SIDU_10705.
  (S)-1-Pyrroline-5-carboxylate <=> L-Proline. L-Proline + NAD+ <=> (S)-1-Pyrroline-5-carboxylate + NADH + H+ (R01248, EC 1.5.1.2). Catalysed by pyrroline-5-carboxylate reductase: SIDU_02305.
  3-(Methylthio)propanoyl-CoA <=> 3-(Methylthio)acryloyl-CoA. 3-(Methylthio)propanoyl-CoA + Acceptor <=> 3-(Methylthio)acryloyl-CoA + Reduced acceptor (R11130, EC 1.3.99.41). Catalysed by 3-(methylsulfanyl)propanoyl-CoA dehydrogenase: SIDU_09210.
  Canthaxanthin <=> Phoenicoxanthin. Canthaxanthin + 2 Reduced ferredoxin + H+ + Oxygen <=> Phoenicoxanthin + 2 Oxidized ferredoxin + H2O (R07568, EC 1.14.15.24). Catalysed by beta-carotene 3-hydroxylase: SIDU_10345.
  Phoenicoxanthin <=> Astaxanthin. Phoenicoxanthin + 2 Reduced ferredoxin + H+ + Oxygen <=> Astaxanthin + 2 Oxidized ferredoxin + H2O (R07572, EC 1.14.15.24). Catalysed by beta-carotene 3-hydroxylase: SIDU_10345.
  Prephenate <=> 3-(4-Hydroxyphenyl)pyruvate. Prephenate + NAD+ <=> 3-(4-Hydroxyphenyl)pyruvate + CO2 + NADH + H+ (R01728, EC 1.3.1.12). Catalysed by cyclohexadieny/prephenate dehydrogenase: SIDU_15170.
